One subsystem of agita_genomic (mishakula-group/Dechloromonas_agitata_GSM), a genome-scale metabolic model of an organism or community that the file does not name: 19 reactions and 8 genes.

1. (S)-malate:NAD+ oxidoreductase, EC 1.1.1.37
   NAD-c0 + L-Malate-c0 <-> H+-c0 + NADH-c0 + Oxaloacetate-c0  (cytosol)
   Genes: NZ_KI912532_1_2234819_2233836
   KEGG R00342; MetaNetX MNXR101439

2. Itaconate:CoA ligase (ADP-forming), EC 6.2.1.5
   H+-c0 + ATP-c0 + CoA-c0 + Itaconate-c0 <-> Phosphate-c0 + ADP-c0 + Itaconyl-CoA-c0  (cytosol)
   Genes: NZ_KI912532_1_1792599_1793756 and NZ_KI912532_1_1793771_1794661
   KEGG R02404; MetaNetX MNXR100884

3. Succinate:CoA ligase (ADP-forming), EC 6.2.1.5
   ATP-c0 + CoA-c0 + Succinate-c0 <-> Phosphate-c0 + ADP-c0 + Succinyl-CoA-c0  (cytosol)
   Genes: NZ_KI912532_1_1792599_1793756 and NZ_KI912532_1_1793771_1794661
   KEGG R00405; MetaNetX MNXR104635

4. 2-oxoglutarate synthase, EC 1.2.7.3, 1.2.7.9
   H+-c0 + CO2-c0 + Succinyl-CoA-c0 + 2 Reducedferredoxin-c0 <-> 2-Oxoglutarate-c0 + CoA-c0 + 2 Oxidizedferredoxin-c0  (cytosol)

5. pyruvate ferredoxin oxidoreductase, EC 1.2.7.1
   H+-c0 + CO2-c0 + Acetyl-CoA-c0 + 2 Reducedferredoxin-c0 <-> Pyruvate-c0 + CoA-c0 + 2 Oxidizedferredoxin-c0  (cytosol)

6. (S)-malate hydro-lyase (fumarate-forming), EC 4.2.1.2
   L-Malate-c0 <-> H2O-c0 + Fumarate-c0  (cytosol)
   KEGG R01082; MetaNetX MNXR99705

7. fumarate reductase, EC 1.3.5.1
   Fumarate-c0 + Menaquinol 8-c0 -> Succinate-c0 + Menaquinone 8-c0  (cytosol)
   Genes: NZ_KI912532_1_2236645_2238426 or NZ_KI912532_1_2238457_2239143 or NZ_KI912532_1_3283462_3284115 or NZ_KI912532_1_3284198_3286096

8. fumarate reductase complex (i.e. FRD, involved in anaerobic respiration, repressed in aerobic respiration), EC 1.3.5.1
   Succinate-c0 + Ubiquinone-8-c0 -> Fumarate-c0 + Ubiquinol-8-c0  (cytosol)
   Genes: NZ_KI912532_1_2236645_2238426 or NZ_KI912532_1_2238457_2239143 or NZ_KI912532_1_3283462_3284115 or NZ_KI912532_1_3284198_3286096

9. fumarate reductase, EC 1.3.5.1
   Fumarate-c0 + 2-Demethylmenaquinol 8-c0 -> Succinate-c0 + 2-Demethylmenaquinone 8-c0  (cytosol)
   Genes: NZ_KI912532_1_2236645_2238426 or NZ_KI912532_1_2238457_2239143 or NZ_KI912532_1_3283462_3284115 or NZ_KI912532_1_3284198_3286096

10. Succinic dehydrogenase, EC 1.3.5.1
   Succinate-c0 + Ubiquinone-6-c0 -> Fumarate-c0 + Ubiquinol-6-c0  (cytosol)
   Genes: NZ_KI912532_1_2236645_2238426 or NZ_KI912532_1_2238457_2239143 or NZ_KI912532_1_3283462_3284115 or NZ_KI912532_1_3284198_3286096

11. succinate dehydrogenase (menaquinol 7:0 proton), EC 1.3.5.1
   Fumarate-c0 [cytosol] + mql7 [extracellular] <-> Succinate-c0 [cytosol] + Menaquinone 7-e0 [extracellular]
   Genes: NZ_KI912532_1_2236645_2238426 or NZ_KI912532_1_2238457_2239143 or NZ_KI912532_1_3283462_3284115 or NZ_KI912532_1_3284198_3286096

12. succinate dehydrogenase (methylmenaquinol 7: 0proton), EC 1.3.5.1
   Fumarate-c0 [cytosol] + methymenaquinol 7 [extracellular] -> Succinate-c0 [cytosol] + methylmenaquinone 7 [extracellular]
   Genes: NZ_KI912532_1_2236645_2238426 or NZ_KI912532_1_2238457_2239143 or NZ_KI912532_1_3283462_3284115 or NZ_KI912532_1_3284198_3286096

13. citrate hydro-lyase (cis-aconitate-forming), EC 4.2.1.3, 4.2.1.4
   Citrate-c0 <-> H2O-c0 + cis-Aconitate-c0  (cytosol)
   Genes: NZ_KI912532_1_2220418_2223006
   KEGG R01325; MetaNetX MNXR95386

14. isocitrate hydro-lyase (cis-aconitate-forming), EC 4.2.1.3, 4.2.1.4
   Isocitrate-c0 <-> H2O-c0 + cis-Aconitate-c0  (cytosol)
   Genes: NZ_KI912532_1_2220418_2223006
   KEGG R01900; MetaNetX MNXR95387

15. isocitrate hydro-lyase (cis-aconitate-forming), EC 4.2.1.3, 4.2.1.4
   D-threo-Isocitric acid <-> H2O-c0 + cis-Aconitate-c0  (cytosol)
   Genes: NZ_KI912532_1_2220418_2223006

16. isocitrate hydro-lyase (cis-aconitate-forming), EC 4.2.1.3, 4.2.1.4
   D-erythro-Isocitric acid <-> H2O-c0 + cis-Aconitate-c0  (cytosol)
   Genes: NZ_KI912532_1_2220418_2223006

17. citrate hydroxymutase, EC 4.2.1.3, 4.2.1.4
   Citrate-c0 <-> Isocitrate-c0  (cytosol)
   Genes: NZ_KI912532_1_2220418_2223006
   KEGG R01324; MetaNetX MNXR95384

18. citrate hydroxymutase, EC 4.2.1.3, 4.2.1.4
   Citrate-c0 <-> D-threo-Isocitric acid  (cytosol)
   Genes: NZ_KI912532_1_2220418_2223006

19. citrate hydroxymutase, EC 4.2.1.3, 4.2.1.4
   Citrate-c0 <-> D-erythro-Isocitric acid  (cytosol)
   Genes: NZ_KI912532_1_2220418_2223006

Subsystem: reductive TCA cycle II